One subsystem of Path2Models BMID000000142510, a genome-scale metabolic model of Simiduia agarivorans (strain DSM 21679 / JCM 13881 / BCRC 17597 / SA1): 4 reactions and 9 genes.
The model assigns no subsystems; reactions are grouped by the KEGG pathway of their KEGG reaction, so a group may be only a fragment of its pathway. Arrows are two-way because the pipeline did not curate directions.

1. (R)-3-Hydroxybutanoate:NAD+ oxidoreductase, EC 1.1.1.30
   (R)-3-hydroxybutanoate + NAD(+) <-> H(+) + NADH(2-) + acetoacetate  (intracellular)
   Genes: M5M_03975 or M5M_15160
   KEGG R01361

2. (S)-3-hydroxy-3-methylglutaryl-CoA acetoacetate-lyase (acetyl-CoA-forming), EC 4.1.3.4
   acetoacetate + acetyl-CoA(4-) <-> (3S)-3-hydroxy-3-methylglutaryl-CoA(5-)  (intracellular)
   Genes: M5M_10080
   KEGG R01360

3. succinyl-CoA:acetoacetate CoA-transferase, EC 2.8.3.5
   acetoacetate + succinyl-CoA(5-) <-> acetoacetyl-CoA(4-) + succinate(2-)  (intracellular)
   Genes: M5M_19180
   KEGG R00410

4. Acetyl-CoA:acetyl-CoA C-acetyltransferase, EC 2.3.1.16, 2.3.1.9
   CoA + acetoacetyl-CoA(4-) <-> 2 acetyl-CoA(4-)  (intracellular)
   Genes: M5M_08505 or M5M_08510 or M5M_15125 or M5M_17725 or M5M_19170
   KEGG R00238

Subsystem: Synthesis and degradation of ketone bodies